Fatty acid biosynthesis in Helicobacter pylori OK310
Subsystem of Path2Models BMID000000142430, a genome-scale metabolic model of Helicobacter pylori OK310. It holds 42 reactions and 10 genes.
The model assigns no subsystems; reactions are grouped by the KEGG pathway of their KEGG reaction, so a group may be only a fragment of its pathway. Arrows are two-way because the pipeline did not curate directions.

1. R07765, EC 1.3.1.93
   H(+) + NADH(2-) + (2E)-Octadecenoyl-[acp] <-> Octadecanoyl-[acyl-carrier protein] + NAD(+)  (intracellular)
   Genes: HPOK310_0200
   KEGG R07765

2. Hexadecanoyl-[acyl-carrier protein]:malonyl-CoA C-acyltransferase(decarboxylating, oxoacyl- and enoyl-reducing), EC 1.3.1.9, 2.3.1.86
   H(+) + NADH(2-) + trans-Hexadec-2-enoyl-[acp] <-> NAD(+) + palmitoyl-[acyl-carrier protein]  (intracellular)
   Genes: HPOK310_0200
   KEGG R04969

3. R07762, EC 2.3.1.179, 2.3.1.199, 2.3.1.41
   CO(2) + 3-Oxostearoyl-[acp] + holo-[acyl-carrier protein] <-> carboxyacetyl-[acyl-carrier protein] + palmitoyl-[acyl-carrier protein]  (intracellular)
   Genes: HPOK310_0777
   KEGG R07762

4. Hexadecanoyl-[acyl-carrier protein:malonyl-CoA C-acyltransferase(decarboxylating, oxoacyl- and enoyl-reducing and thioester-hydrolysing), EC 1.3.1.10, 2.3.1.85
   H(+) + trans-Hexadec-2-enoyl-[acp] + NADPH <-> NADP(+) + palmitoyl-[acyl-carrier protein]  (intracellular)
   Genes: HPOK310_0200
   KEGG R04970

5. R07763, EC 1.1.1.100
   H(+) + 3-Oxostearoyl-[acp] + NADPH <-> 3-Hydroxyoctadecanoyl-[acp] + NADP(+)  (intracellular)
   Genes: HPOK310_0775
   KEGG R07763

6. R07764, EC 4.2.1.134
   H2O + (2E)-Octadecenoyl-[acp] <-> 3-Hydroxyoctadecanoyl-[acp]  (intracellular)
   Genes: HPOK310_0028
   KEGG R07764

7. (3R)-3-Hydroxypalmitoyl-[acyl-carrier-protein]:NADP+ oxidoreductase, EC 1.1.1.100, 2.3.1.85, 2.3.1.86
   H(+) + 3-oxopalmitoyl-[acyl-carrier protein] + NADPH <-> (3R)-3-Hydroxypalmitoyl-[acyl-carrier protein] + NADP(+)  (intracellular)
   Genes: HPOK310_0775
   KEGG R04543

8. (3R)-3-Hydroxypalmitoyl-[acyl-carrier-protein] hydro-lyase, EC 2.3.1.85, 2.3.1.86, 4.2.1.59, 4.2.1.61
   H2O + trans-Hexadec-2-enoyl-[acp] <-> (3R)-3-Hydroxypalmitoyl-[acyl-carrier protein]  (intracellular)
   Genes: HPOK310_0028
   KEGG R04544

9. (3R)-3-Hydroxytetradecanoyl-[acyl-carrier-protein]:NADP+ oxidoreductase, EC 1.1.1.100, 2.3.1.85, 2.3.1.86
   H(+) + 3-Oxotetradecanoyl-[acp] + NADPH <-> (3R)-3-Hydroxytetradecanoyl-[acyl-carrier protein] + NADP(+)  (intracellular)
   Genes: HPOK310_0775
   KEGG R04566

10. (3R)-3-Hydroxypalmitoyl-[acyl-carrier-protein] hydro-lyase, EC 2.3.1.85, 2.3.1.86, 4.2.1.59, 4.2.1.61
   H2O + trans-Tetradec-2-enoyl-[acp] <-> (3R)-3-Hydroxytetradecanoyl-[acyl-carrier protein]  (intracellular)
   Genes: HPOK310_0028
   KEGG R04568

11. (3R)-3-Hydroxydodecanoyl-[acyl-carrier-protein]:NADP+ oxidoreductase, EC 1.1.1.100, 2.3.1.85, 2.3.1.86
   H(+) + 3-Oxododecanoyl-[acp] + NADPH <-> (R)-3-Hydroxydodecanoyl-[acp] + NADP(+)  (intracellular)
   Genes: HPOK310_0775
   KEGG R04964

12. (3R)-3-Hydroxybutanoyl-[acyl-carrier-protein] hydro-lyase, EC 2.3.1.85, 2.3.1.86, 4.2.1.58, 4.2.1.59, 4.2.1.60, 4.2.1.61
   H2O + trans-Dodec-2-enoyl-[acp] <-> (R)-3-Hydroxydodecanoyl-[acp]  (intracellular)
   Genes: HPOK310_0028
   KEGG R04965

13. (3R)-3-Hydroxydecanoyl-[acyl-carrier-protein]:NADP+ oxidoreductase, EC 1.1.1.100, 2.3.1.85, 2.3.1.86
   H(+) + 3-Oxodecanoyl-[acp] + NADPH <-> (3R)-3-Hydroxydecanoyl-[acyl-carrier protein] + NADP(+)  (intracellular)
   Genes: HPOK310_0775
   KEGG R04534

14. (3R)-3-Hydroxybutanoyl-[acyl-carrier-protein] hydro-lyase, EC 2.3.1.85, 2.3.1.86, 4.2.1.58, 4.2.1.59, 4.2.1.60, 4.2.1.61
   H2O + trans-Dec-2-enoyl-[acp] <-> (3R)-3-Hydroxydecanoyl-[acyl-carrier protein]  (intracellular)
   Genes: HPOK310_0028
   KEGG R04535

15. (3R)-3-Hydroxyoctanoyl-[acyl-carrier-protein]:NADP+ oxidoreductase, EC 1.1.1.100, 2.3.1.85, 2.3.1.86
   H(+) + 3-Oxooctanoyl-[acp] + NADPH <-> (3R)-3-Hydroxyoctanoyl-[acyl-carrier protein] + NADP(+)  (intracellular)
   Genes: HPOK310_0775
   KEGG R04536

16. (3R)-3-Hydroxybutanoyl-[acyl-carrier-protein] hydro-lyase, EC 2.3.1.85, 2.3.1.86, 4.2.1.58, 4.2.1.59, 4.2.1.61
   H2O + trans-Oct-2-enoyl-[acp] <-> (3R)-3-Hydroxyoctanoyl-[acyl-carrier protein]  (intracellular)
   Genes: HPOK310_0028
   KEGG R04537

17. (3R)-3-Hydroxyhexanoyl-[acyl-carrier-protein]:NADP+ oxidoreductase, EC 1.1.1.100, 2.3.1.85, 2.3.1.86
   H(+) + 3-Oxohexanoyl-[acp] + NADPH <-> (R)-3-Hydroxyhexanoyl-[acp] + NADP(+)  (intracellular)
   Genes: HPOK310_0775
   KEGG R04953

18. (3R)-3-Hydroxybutanoyl-[acyl-carrier-protein] hydro-lyase, EC 2.3.1.85, 2.3.1.86, 4.2.1.58, 4.2.1.59
   H2O + trans-Hex-2-enoyl-[acp] <-> (R)-3-Hydroxyhexanoyl-[acp]  (intracellular)
   Genes: HPOK310_0028
   KEGG R04954

19. (3R)-3-Hydroxybutanoyl-[acyl-carrier protein]:NADP+ oxidoreductase, EC 1.1.1.100, 2.3.1.85, 2.3.1.86
   H(+) + acetoacetyl-[acyl-carrier protein] + NADPH <-> NADP(+) + (3R)-3-Hydroxybutanoyl-[acyl-carrier protein]  (intracellular)
   Genes: HPOK310_0775
   KEGG R04533

20. (3R)-3-Hydroxybutanoyl-[acyl-carrier-protein] hydro-lyase, EC 4.2.1.58, 4.2.1.59
   H2O + But-2-enoyl-[acyl-carrier protein] <-> (3R)-3-Hydroxybutanoyl-[acyl-carrier protein]  (intracellular)
   Genes: HPOK310_0028
   KEGG R04428

21. Tetradecanoyl-[acyl-carrier protein]:malonyl-CoA C-acyltransferase(decarboxylating, oxoacyl- and enoyl-reducing and thioester-hydrolysing), EC 1.3.1.10, 2.3.1.85
   H(+) + trans-Tetradec-2-enoyl-[acp] + NADPH <-> NADP(+) + myristoyl-[acyl-carrier protein]  (intracellular)
   Genes: HPOK310_0200
   KEGG R04967

22. Tetradecanoyl-[acyl-carrier protein]:malonyl-[acyl-carrier-protein] C-acyltransferase (decarboxylating), EC 2.3.1.179, 2.3.1.180, 2.3.1.41, 2.3.1.85, 2.3.1.86
   CO(2) + 3-oxopalmitoyl-[acyl-carrier protein] + holo-[acyl-carrier protein] <-> carboxyacetyl-[acyl-carrier protein] + myristoyl-[acyl-carrier protein]  (intracellular)
   Genes: HPOK310_0777
   KEGG R04968

23. Acyl-[acyl-carrier-protein]:malonyl-[acyl-carrier-protein] C-acyltransferase (decarboxylating), EC 2.3.1.179, 2.3.1.180, 2.3.1.41, 2.3.1.85, 2.3.1.86
   acetyl-[acyl-carrier protein] + carboxyacetyl-[acyl-carrier protein] <-> acetoacetyl-[acyl-carrier protein] + CO(2) + holo-[acyl-carrier protein]  (intracellular)
   Genes: HPOK310_0207 or HPOK310_0777
   KEGG R04355

24. acetyl-CoA:[acyl-carrier-protein] S-acetyltransferase, EC 2.3.1.179, 2.3.1.180, 2.3.1.38, 2.3.1.41, 2.3.1.85, 2.3.1.86
   CoA + acetyl-[acyl-carrier protein] <-> acetyl-CoA(4-) + holo-[acyl-carrier protein]  (intracellular)
   Genes: HPOK310_0207
   KEGG R01624

25. dodecanoyl-[acyl-carrier-protein]:malonyl-[acyl-carrier-protein] C-acyltransferase (decarboxylating), EC 2.3.1.179, 2.3.1.180, 2.3.1.41, 2.3.1.85, 2.3.1.86
   CO(2) + 3-Oxotetradecanoyl-[acp] + holo-[acyl-carrier protein] <-> carboxyacetyl-[acyl-carrier protein] + a dodecanoyl-[acp]  (intracellular)
   Genes: HPOK310_0777
   KEGG R04726

26. Dodecanoyl-[acyl-carrier protein]:malonyl-CoA C-acyltransferase(decarboxylating, oxoacyl- and enoyl-reducing), EC 1.3.1.9, 2.3.1.86
   H(+) + NADH(2-) + trans-Dodec-2-enoyl-[acp] <-> a dodecanoyl-[acp] + NAD(+)  (intracellular)
   Genes: HPOK310_0200
   KEGG R04724

27. Dodecanoyl-[acyl-carrier protein]: malonyl-CoA C-acyltransferase(decarboxylating, oxoacyl- and enoyl-reducing and thioester-hydrolysing), EC 1.3.1.10, 2.3.1.85
   H(+) + trans-Dodec-2-enoyl-[acp] + NADPH <-> NADP(+) + a dodecanoyl-[acp]  (intracellular)
   Genes: HPOK310_0200
   KEGG R04725

28. Decanoyl-[acyl-carrier protein]:malonyl-CoA C-acyltransferase(decarboxylating, oxoacyl- and enoyl-reducing and thioester-hydrolysing), EC 1.3.1.10, 2.3.1.85
   H(+) + trans-Dec-2-enoyl-[acp] + NADPH <-> decanoyl-[acyl-carrier protein] + NADP(+)  (intracellular)
   Genes: HPOK310_0200
   KEGG R04962

29. Decanoyl-[acyl-carrier protein]:malonyl-[acyl-carrier-protein] C-acyltransferase (decarboxylating), EC 2.3.1.179, 2.3.1.180, 2.3.1.41, 2.3.1.85, 2.3.1.86
   CO(2) + 3-Oxododecanoyl-[acp] + holo-[acyl-carrier protein] <-> decanoyl-[acyl-carrier protein] + carboxyacetyl-[acyl-carrier protein]  (intracellular)
   Genes: HPOK310_0777
   KEGG R04963

30. Decanoyl-[acyl-carrier protein]:malonyl-CoA C-acyltransferase(decarboxylating, oxoacyl- and enoyl-reducing), EC 1.3.1.9, 2.3.1.86
   H(+) + NADH(2-) + trans-Dec-2-enoyl-[acp] <-> decanoyl-[acyl-carrier protein] + NAD(+)  (intracellular)
   Genes: HPOK310_0200
   KEGG R04961

31. Tetradecanoyl-[acyl-carrier protein]:malonyl-CoA C-acyltransferase(decarboxylating, oxoacyl- and enoyl-reducing), EC 1.3.1.9, 2.3.1.86
   H(+) + NADH(2-) + trans-Tetradec-2-enoyl-[acp] <-> myristoyl-[acyl-carrier protein] + NAD(+)  (intracellular)
   Genes: HPOK310_0200
   KEGG R04966

32. Octanoyl-[acyl-carrier protein]:malonyl-CoA C-acyltransferase(decarboxylating, oxoacyl- and enoyl-reducing), EC 1.3.1.9, 2.3.1.86
   H(+) + NADH(2-) + trans-Oct-2-enoyl-[acp] <-> NAD(+) + octanoyl-[acyl-carrier protein]  (intracellular)
   Genes: HPOK310_0200
   KEGG R04958

33. Hexanoyl-[acyl-carrier protein]:malonyl-CoA C-acyltransferase(decarboxylating, oxoacyl- and enoyl-reducing), EC 1.3.1.9, 2.3.1.86
   H(+) + NADH(2-) + trans-Hex-2-enoyl-[acp] <-> Hexanoyl-[acp] + NAD(+)  (intracellular)
   Genes: HPOK310_0200
   KEGG R04955

34. hexanoyl-[acyl-carrier protein]:malonyl-[acyl-carrier-protein] C-acyltransferase (decarboxylating), EC 2.3.1.179, 2.3.1.180, 2.3.1.41, 2.3.1.85, 2.3.1.86
   CO(2) + 3-Oxooctanoyl-[acp] + holo-[acyl-carrier protein] <-> carboxyacetyl-[acyl-carrier protein] + Hexanoyl-[acp]  (intracellular)
   Genes: HPOK310_0777
   KEGG R04957

35. Hexanoyl-[acyl-carrier protein]:oxoacyl- and enoyl-reducing and thioester-hydrolysing), EC 1.3.1.10, 2.3.1.85
   H(+) + trans-Hex-2-enoyl-[acp] + NADPH <-> Hexanoyl-[acp] + NADP(+)  (intracellular)
   Genes: HPOK310_0200
   KEGG R04956

36. Octanoyl-[acyl-carrier protein]:malonyl-CoA C-acyltransferase(decarboxylating, oxoacyl- and enoyl-reducing and thioester-hydrolysing), EC 1.3.1.10, 2.3.1.85
   H(+) + trans-Oct-2-enoyl-[acp] + NADPH <-> NADP(+) + octanoyl-[acyl-carrier protein]  (intracellular)
   Genes: HPOK310_0200
   KEGG R04959

37. Butyryl-[acyl-carrier protein]:malonyl-CoA C-acyltransferase(decarboxylating, oxoacyl- and enoyl-reducing and thioester-hydrolysing), EC 1.3.1.10
   H(+) + But-2-enoyl-[acyl-carrier protein] + NADPH <-> Butyryl-[acp] + NADP(+)  (intracellular)
   Genes: HPOK310_0200
   KEGG R04430

38. butyryl-[acyl-carrier protein]:malonyl-[acyl-carrier-protein] C-acyltransferase (decarboxylating), EC 2.3.1.179, 2.3.1.180, 2.3.1.41, 2.3.1.85, 2.3.1.86
   CO(2) + 3-Oxohexanoyl-[acp] + holo-[acyl-carrier protein] <-> carboxyacetyl-[acyl-carrier protein] + Butyryl-[acp]  (intracellular)
   Genes: HPOK310_0777
   KEGG R04952

39. Butyryl-[acyl-carrier protein]:malonyl-CoA C-acyltransferase(decarboxylating, oxoacyl- and enoyl-reducing), EC 1.3.1.9, 2.3.1.86
   H(+) + NADH(2-) + But-2-enoyl-[acyl-carrier protein] <-> Butyryl-[acp] + NAD(+)  (intracellular)
   Genes: HPOK310_0200
   KEGG R04429

40. Octanoyl-[acyl-carrier protein]:malonyl-[acyl-carrier-protein] C-acyltransferase (decarboxylating), EC 2.3.1.179, 2.3.1.180, 2.3.1.41, 2.3.1.85, 2.3.1.86
   CO(2) + 3-Oxodecanoyl-[acp] + holo-[acyl-carrier protein] <-> carboxyacetyl-[acyl-carrier protein] + octanoyl-[acyl-carrier protein]  (intracellular)
   Genes: HPOK310_0777
   KEGG R04960

41. Malonyl-CoA:[acyl-carrier-protein] S-malonyltransferase, EC 2.3.1.0, 2.3.1.39, 2.3.1.85, 2.3.1.86
   CoA + carboxyacetyl-[acyl-carrier protein] <-> malonyl-CoA(5-) + holo-[acyl-carrier protein]  (intracellular)
   Genes: HPOK310_0103
   KEGG R01626

42. Acetyl-CoA:carbon-dioxide ligase (ADP-forming), EC 6.4.1.2
   H(+) + malonyl-CoA(5-) + ADP + phosphate <-> acetyl-CoA(4-) + ATP + bicarbonate  (intracellular)
   Genes: HPOK310_0778 or HPOK310_0900 or HPOK310_0981 or HPOK310_0982
   KEGG R00742